AGORA 1.03 Clostridium botulinum A str. ATCC 3502: Reactions with no subsystem
Organism: Clostridium botulinum A str. ATCC 3502
6 reactions and 10 genes.

- ADP [cytosol] + 4 H+ [extracellular space] + phosphate [cytosol] -> ATP [cytosol] + H2O [cytosol] + 3 H+ [cytosol]. ATP synthase (four protons for one ATP), encoded by g.1398.peg.586 and unknown genes and g.1398.peg.742 and g.1398.peg.16 and g.1398.peg.402 and g.1398.peg.927 and g.1398.peg.882.
- 2 H+ [cytosol] + 0.5 O2 [cytosol] + Ubiquinol-8 [cytosol] -> H2O [cytosol] + 2 H+ [extracellular space] + Ubiquinone-8 [cytosol]. cytochrome oxidase bd (ubiquinol-8: 2 protons), encoded by g.1398.peg.1718 and unknown genes and g.1398.peg.1632 and unknown genes.
- Reduced ferredoxin -> Oxidized ferredoxin + Hydrogen in the cytosol. hydrogen:ferredoxin oxidoreductase, no gene assigned.
- 5 H+ + 3 NADH + Nitrite -> 2 H2O + 3 NAD+ + Ammonium in the cytosol. nitrite Reductase (NADH) (EC 1.7.1.15, 1.7.1.4), encoded by unknown gene and g.1398.peg.20 and g.1398.peg.144.
- 5 H+ + 3 NADPH + Nitrite -> 2 H2O + 3 NADP+ + Ammonium in the cytosol. Nitrite reductase (NADP) (EC 1.7.1.4), encoded by g.1398.peg.20 or g.1398.peg.144.
- 0.0079397 10-Formyltetrahydrofolate + 0.0079397 2-Demethylmenaquinone 8 + 0.0079397 5-Methyltetrahydrofolate + 0.0079397 acyl carrier protein + 0.0018061 Peptidoglycan polymer (n subunits) + 0.0079397 Adenosylcobalamin + 0.0018061 Anteisoheptadecanoyllipoteichoic acid (n=24), linked, unsubstituted + 0.0018061 Anteisoheptadecanoyllipoteichoic acid (n=24), linked, N-acetyl-D-glucosamine + 0.0018061 Anteisoheptadecanoyllipoteichoic acid (n=24), linked, D-alanine substituted + 0.0018061 Anteisoheptadecanoyllipoteichoic acid (n=24), linked, glucose substituted + 0.26756 L-alanine + 0.0079397 S-Adenosyl-L-methionine + 0.1934 L-argininium(1+) + 0.14833 L-asparagine + 0.14833 L-aspartate(1-) + 41.2914 ATP + 0.0079397 calcium(2+) + 0.0079397 Chloride + 0.0085871 cardiolipin (tetraoctadecanoyl, n-C18:0) + 0.0085871 cardiolipin (14-methyl-hexadecanoyl, anteiso-C17) + 0.0085871 cardiolipin (15-methyl-hexadecanoyl, iso-C17) + 0.0079397 CoA + 0.0079397 Co2+ + 0.026124 CTP + 0.0079397 Cu2+ + 0.056954 L-cysteine + 0.019289 dATP + 0.0075904 dCTP + 0.0075904 dGTP + DNA replication + 0.019289 dTTP + 0.0079397 FAD + 0.0079397 Fe2+ + 0.0079397 Fe3+ + 0.26101 L-glutamine + 0.26101 L-glutamate(1-) + 0.40933 Glycine + 0.0018061 glycerol teichoic acid (n=45), linked, unsubstituted + 0.0018061 glycerol teichoic acid (n=45), linked, D-ala substituted + 0.0018061 glycerol teichoic acid (n=45), linked, glucose substituted + 0.0079397 Reduced glutathione + 0.042403 GTP + 41.257 H+ + 0.081948 L-histidine + 0.0018061 Isoheptadecanoyllipoteichoic acid (n=24), linked, unsubstituted + 0.0018061 Isoheptadecanoyllipoteichoic acid (n=24), linked, N-acetyl-D-glucosamine + 0.0018061 Isoheptadecanoyllipoteichoic acid (n=24), linked, D-alanine substituted + 0.0018061 Isoheptadecanoyllipoteichoic acid (n=24), linked, glucose substituted + 0.27043 L-isoleucine + 0.0079397 potassium + 0.34746 L-leucine + 0.3237 L-lysinium(1+) + 0.1135 L-methionine + 0.0079397 magnesium + 0.0079397 Mn2+ + 0.0079397 Menaquinone 8 + 0.0079397 NAD+ + 0.0079397 NADP+ + 0.0085871 phosphatidylethanolamine (dioctadecanoyl, n-C18:0) + 0.0085871 Phosphatidylethanolamine (14-methyl-hexadecanoyl, anteiso-C17) + 0.0085871 Phosphatidylethanolamine (15-methyl-hexadecanoyl, iso-C17) + 0.0085871 Phosphatidylglycerol (dioctadecanoyl, n-C18:0) + 0.0085871 Phosphatidylglycerol (14-methyl-hexadecanoyl, anteiso-C17) + 0.0085871 Phosphatidylglycerol (15-methyl-hexadecanoyl, iso-C17) + 0.17619 L-phenylalanine + 0.0079397 Protoheme + 0.16103 L-proline + Protein biosynthesis + 0.0079397 Putrescine + 0.0079397 Pyridoxal 5-phosphate + 0.0079397 Ubiquinone-8 + 0.0079397 Riboflavin + RNA transcription + 0.21675 L-serine + 0.0079397 Siroheme + 0.0079397 sulfate + 0.0079397 Spermidine + 0.0018061 Stearoyllipoteichoic acid (n=24), linked, unsubstituted + 0.0018061 Stearoyllipoteichoic acid (n=24), linked, N-acetyl-D-glucosamine + 0.0018061 Stearoyllipoteichoic acid (n=24), linked, D-alanine substituted + 0.0018061 Stearoyllipoteichoic acid (n=24), linked, glucose substituted + 0.0018061 minor teichoic acid (acetylgalactosamine glucose phosphate, n=30) + 0.0079397 5,6,7,8-Tetrahydrofolate + 0.0079397 Thiamine diphosphate + 0.18684 L-threonine + 0.054496 L-tryptophan + 0.11104 L-tyrosine + 0.0018061 Undecaprenyl diphosphate + 0.028225 UTP + 0.30772 L-valine + 0.0079397 Zinc -> 0.0072242 Peptidoglycan polymer (n-1 subunits) + 41.257 ADP + 0.0079397 apoprotein + Produced biomass + 0.0079397 Cobinamide + 0.0079397 5,6-Dimethylbenzimidazole + 45.354 H2O + 41.2491 phosphate + 0.18491 Diphosphate in the cytosol. biomass009, no gene assigned.